C_scindens_ATCC35704 (cumbof/muODE): indole-3-acetate biosynthesis III (bacteria)
Organism: an organism or community that the file does not name
8 reactions and 1 gene.

1. Acetamide amidohydrolase (rxn00231_c0), EC 3.5.1.4
   H2O + Acetamide -> NH3 + Acetate  (cytosol)
   Genes: CP036170_1_1678

2. 2-phenylacetamide amidohydrolase (rxn01843_c0), EC 3.5.1.4
   H2O + H+ + 2-Phenylacetamide -> NH3 + PACT  (cytosol)
   Genes: CP036170_1_1678

3. Indole-3-acetamide amidohydrolase (rxn02222_c0), EC 3.5.1.4
   H2O + Indole-3-acetamide -> NH3 + Indoleacetate  (cytosol)
   Genes: CP036170_1_1678

4. 4-Guanidinobutanamide amidohydrolase (rxn02275_c0), EC 3.5.1.4
   H2O + 4-Guanidinobutanamide -> NH3 + 4-Guanidinobutanoate  (cytosol)
   Genes: CP036170_1_1678

5. AMID5 (rxn03839_c0), EC 3.5.1.4
   H2O + Acrylamide -> NH3 + Acrylate  (cytosol)
   Genes: CP036170_1_1678

6. Acylamide aminohydrolase (rxn03869_c0), EC 3.5.1.4
   H2O + Benzamide -> NH3 + Benzoate  (cytosol)
   Genes: CP036170_1_1678

7. Monocarboxylic acid amide amidohydrolase (rxn06522_c0), EC 3.5.1.4
   H2O + Monocarboxylic acid amide -> NH3 + Carboxylic acid  (cytosol)
   Genes: CP036170_1_1678

8. Nicotinamidase (rxn38279_c0), EC 3.5.1.4
   H2O + Nicotinamide -> NH3 + Niacin  (cytosol)
   Genes: CP036170_1_1678